One subsystem of SRR9220606.asm1 (Gibbons-Lab/2021_microbiome_course_data), a genome-scale metabolic model of an organism or community that the file does not name: 31 reactions and 32 genes.
The model file names no subsystems; reactions are grouped by the subsystem or pathway that their identifiers have in BiGG, VMH, KEGG or MetaCyc, so a group may be only a fragment of its pathway.

- 5-amino-1-(5-phospho-D-ribosyl)imidazole-4-carboxylate <-> 5-phosphoribosyl-5-carboxyaminoimidazole in the cytosol. Phosphoribosylaminoimidazole carboxylase (mutase rxn) (EC 5.4.99.18), encoded by k141_576_98.
- Aminoimidazole-riboside + ATP -> ADP + 5-amino-1-(5-phospho-D-ribosyl)imidazole + 3 H+ in the cytosol. Aminoimidazole riboside kinase, encoded by k141_61_114.
- 5-amino-1-(5-phospho-D-ribosyl)imidazole + ATP + Bicarbonate -> 5-phosphoribosyl-5-carboxyaminoimidazole + ADP + H+ + Phosphate in the cytosol. Phosphoribosylaminoimidazole carboxylase (EC 6.3.4.18), encoded by k141_576_99.
- L-Aspartate + Carbamoyl phosphate -> N-Carbamoyl-L-aspartate + H+ + Phosphate in the cytosol. Aspartate carbamoyltransferase (EC 2.1.3.2), encoded by k141_345_155 or k141_807_56 or (k141_807_56 and k141_807_57).
- (S)-Dihydroorotate + H2O <-> N-Carbamoyl-L-aspartate + H+ in the cytosol. Dihydroorotase (EC 3.5.2.3), encoded by k141_807_56 or k141_807_73 or k141_814_41.
- ATP + L-Glutamine + H2O + UTP -> ADP + CTP + L-Glutamate + 2 H+ + Phosphate in the cytosol. CTP synthase (glutamine) (EC 6.3.4.2), encoded by k141_601_109.
- (S)-Dihydroorotate + Ubiquinone-8 -> Orotate + Ubiquinol-8 in the cytosol. Dihydoorotic acid dehydrogenase (quinone8), encoded by k141_965_48.
- Orotidine 5'-phosphate + Diphosphate <-> Orotate + 5-Phospho-alpha-D-ribose 1-diphosphate in the cytosol. Orotate phosphoribosyltransferase (EC 2.4.2.10), encoded by k141_832_111.
- L-Glutamine + H2O + 5-Phospho-alpha-D-ribose 1-diphosphate -> L-Glutamate + Diphosphate + 5-Phospho-beta-D-ribosylamine in the cytosol. Glutamine phosphoribosyldiphosphate amidotransferase (EC 2.4.2.14), encoded by k141_949_140.
- ATP + Glycine + 5-Phospho-beta-D-ribosylamine <-> ADP + N1-(5-Phospho-D-ribosyl)glycinamide + H+ + Phosphate in the cytosol. Phosphoribosylglycinamide synthase (EC 6.3.4.13), encoded by k141_104_3.
- 10-Formyltetrahydrofolate + N1-(5-Phospho-D-ribosyl)glycinamide <-> N2-Formyl-N1-(5-phospho-D-ribosyl)glycinamide + H+ + 5,6,7,8-Tetrahydrofolate in the cytosol. Phosphoribosylglycinamide formyltransferase (EC 2.1.2.2), encoded by k141_104_3 or k141_45_60 or k141_575_13.
- ATP + N2-Formyl-N1-(5-phospho-D-ribosyl)glycinamide + L-Glutamine + H2O -> ADP + 2-(Formamido)-N1-(5-phospho-D-ribosyl)acetamidine + L-Glutamate + 2 H+ + Phosphate in the cytosol. Phosphoribosylformylglycinamidine synthase (EC 6.3.5.3), encoded by k141_575_78.
- ATP + 2-(Formamido)-N1-(5-phospho-D-ribosyl)acetamidine -> ADP + 5-amino-1-(5-phospho-D-ribosyl)imidazole + H+ + Phosphate in the cytosol. Phosphoribosylaminoimidazole synthase (EC 6.3.3.1), encoded by k141_104_3 or k141_575_12.
- 10-Formyltetrahydrofolate + 5-Amino-1-(5-Phospho-D-ribosyl)imidazole-4-carboxamide <-> 5-Formamido-1-(5-phospho-D-ribosyl)imidazole-4-carboxamide + 5,6,7,8-Tetrahydrofolate in the cytosol. Phosphoribosylaminoimidazolecarboxamide formyltransferase (EC 2.1.2.3), encoded by k141_104_2.
- H2O + IMP <-> 5-Formamido-1-(5-phospho-D-ribosyl)imidazole-4-carboxamide in the cytosol. IMP cyclohydrolase (EC 2.1.2.3, 3.5.4.10), encoded by k141_104_2.
- ATP + Formate + N1-(5-Phospho-D-ribosyl)glycinamide -> ADP + N2-Formyl-N1-(5-phospho-D-ribosyl)glycinamide + H+ + Phosphate in the cytosol. GAR transformylase-T (EC 2.1.2.-), encoded by k141_45_60 or k141_575_13.
- (S)-Dihydroorotate + Menaquinone 8 -> Menaquinol 8 + Orotate in the cytosol. Dihydroorotic acid (menaquinone-8), encoded by k141_965_48.
- (S)-Dihydroorotate + O2 -> Hydrogen peroxide + Orotate in the cytosol. Dihydoorotic acid dehydrogenase  irreversible (EC 1.3.99.11), encoded by k141_965_48.
- H+ + Orotidine 5'-phosphate -> CO2 + UMP in the cytosol. Orotidine-5'-phosphate decarboxylase (EC 4.1.1.23), encoded by k141_449_92 or k141_832_111.
- 5-amino-1-(5-phospho-D-ribosyl)imidazole-4-carboxylate + L-Aspartate + ATP -> (S)-2-[5-Amino-1-(5-phospho-D-ribosyl)imidazole-4-carboxamido]succinate + ADP + H+ + Phosphate in the cytosol. Phosphoribosylaminoimidazolesuccinocarboxamide synthase (EC 6.3.2.6), encoded by k141_949_5.
- (S)-2-[5-Amino-1-(5-phospho-D-ribosyl)imidazole-4-carboxamido]succinate <-> 5-Amino-1-(5-Phospho-D-ribosyl)imidazole-4-carboxamide + Fumarate in the cytosol. Adenylosuccinate lyase (EC 4.3.2.2), encoded by k141_814_110.
- N6-(1,2-Dicarboxyethyl)-AMP <-> AMP + Fumarate in the cytosol. Adenylsuccinate lyase (EC 4.3.2.2), encoded by k141_814_110.
- (S)-Dihydroorotate + Fumarate -> Orotate + Succinate in the cytosol. Fumarate dependent DHORD (EC 1.3.98.1), encoded by k141_965_48.
- ATP + Pseudouridine -> ADP + H+ + Pseudouridine 5 phosphate in the cytosol. Pseudouridine kinase, encoded by k141_949_94.
- Alpha-D-Ribose 5-phosphate + Uracil <-> H2O + Pseudouridine 5 phosphate in the cytosol. YUMP synthetase, encoded by k141_345_142 or k141_602_66 or (k141_1039_6 and k141_384_4 and k141_949_287).
- L-Aspartate + GTP + IMP -> N6-(1,2-Dicarboxyethyl)-AMP + GDP + 2 H+ + Phosphate in the cytosol. Adenylosuccinate synthase (EC 6.3.4.4), encoded by k141_807_131.
- DATP + GMP <-> DADP + GDP in the cytosol. Guanylate kinase  GMPdATP (EC 2.7.4.8), encoded by k141_832_116.
- GMP + 2 H+ + Nicotinamide adenine dinucleotide phosphate - reduced -> IMP + Nicotinamide adenine dinucleotide phosphate + Ammonium in the cytosol. GMP reductase (EC 1.7.1.7), encoded by k141_345_96.
- H2O + IMP + Nicotinamide adenine dinucleotide -> H+ + Nicotinamide adenine dinucleotide - reduced + Xanthosine 5'-phosphate in the cytosol. IMP dehydrogenase (EC 1.1.1.205), encoded by k141_575_31.
- ATP + Ammonium + Xanthosine 5'-phosphate -> AMP + GMP + 2 H+ + Diphosphate in the cytosol. GMP synthase (EC 6.3.5.2), encoded by k141_575_30.
- ATP + L-Glutamine + H2O + Xanthosine 5'-phosphate -> AMP + L-Glutamate + GMP + 2 H+ + Diphosphate in the cytosol. GMP synthase (EC 6.3.5.2), encoded by k141_575_30.

Subsystem: Purine and Pyrimidine Biosynthesis